Exopolysaccharide biosynthesis - Burkholderia multivorans ATCC BAA-247
KEGG pathway bmul00543
Organism: Burkholderia multivorans ATCC BAA-247 (Prokaryotes > Bacteria > Betaproteobacteria > Burkholderia)
Derived from the reference map by orthology, which does not show that the pathway is active here.
Class: Metabolism > Glycan biosynthesis and metabolism

Extracellular polysaccharides or exopolysaccharides (EPS) are diverse macromolecules synthesized by microorganisms and secreted into the surrounding environment. Major parts of biofilms for bacterial communities are formed by exopolysaccharides, such as colonic acid, alginate, Psl polysaccharide, poly-N-acetyl-glucosamine and vibrio polysaccharide. Other examples of EPSs include amylovoran and stewartan in plant-pathogenic bacteria, as well as industrially used xanthan.

Genes
- pgaC (NP80_4134): poly-beta-1,6 N-acetyl-D-glucosamine synthase [K11936; EC 2.4.1.-]
- NP80_3444: hypothetical protein [K00640; EC 2.3.1.30]
- cysE (NP80_2145): serine O-acetyltransferase [K00640; EC 2.3.1.30]
